One subsystem of AGORA 1.03 Roseomonas mucosa ATCC BAA-692, a genome-scale metabolic model of Roseomonas mucosa ATCC BAA-692: 6 reactions and 9 genes.

1. L-Arabinonate hydro-lyase
   L-Arabinonate <-> 2-Dehydro-3-deoxy-L-pentonate + H2O  (cytosol)
   Genes: g.242544.CDS.3664

2. 2-Dehydro-3-deoxy-L-arabinonate hydro-lyase
   2-Dehydro-3-deoxy-L-pentonate -> 2,5-Dioxopentanoate + H2O  (cytosol)
   Genes: g.242544.CDS.3823 or (g.242544.CDS.3790 or g.242544.CDS.3889)

3. galactarate dehydratase, EC 4.2.1.42
   D-Galactarate -> 5-Dehydro-4-deoxy-D-glucarate + H2O  (cytosol)
   Genes: g.242544.CDS.17 or g.242544.CDS.2514 or g.242544.CDS.2524

4. 5-Dehydro-4-deoxy-D-glucarate hydro-lyase (decarboxylating), irreversible
   5-Dehydro-4-deoxy-D-glucarate + H+ -> 2,5-Dioxopentanoate + CO2 + H2O  (cytosol)
   Genes: g.242544.CDS.2950

5. 5-dehydro-4-deoxyglucarate aldolase, EC 4.1.2.20
   5-Dehydro-4-deoxy-D-glucarate -> 2-Hydroxy-3-oxopropanoate + pyruvate  (cytosol)
   Genes: g.242544.CDS.2980

6. 2-dehydro-3-deoxyglucarate aldolase (EC 4.1.2.20)
   2-Hydroxy-3-oxopropanoate + pyruvate <-> 2-Dehydro-3-deoxy-D-glucarate  (cytosol)
   Genes: g.242544.CDS.2980

Subsystem: Ascorbate and aldarate metabolism